One subsystem of reducedModel-iJO-EX_xyl-D(e)-anaerobic (zakandrewking/optSwap), a genome-scale metabolic model of Escherichia coli str. K-12 substr. MG1655: 21 reactions and 32 genes.

- D-Glycerate 2-phosphate → H2O + Phosphoenolpyruvate in the cytosol. enolase (EC 4.2.1.11), encoded by eno.
- ADP + H+ + Phosphoenolpyruvate → ATP + Pyruvate in the cytosol. pyruvate kinase (EC 2.7.1.40), encoded by pykA or pykF.
- CoA + NAD+ + Pyruvate → Acetyl-CoA + CO2 + NADH in the cytosol. pyruvate dehydrogenase (EC 1.2.1, 1.2.1.51, 1.2.4.1), encoded by aceE and aceF and lpd.
- ATP + H2O + Pyruvate → AMP + 2 H+ + Phosphoenolpyruvate + Phosphate in the cytosol. phosphoenolpyruvate synthase (EC 2.7.9.2), encoded by ppsA.
- D-Fructose 6-phosphate ⇌ Dihydroxyacetone + Glyceraldehyde 3-phosphate in the cytosol. fructose 6-phosphate aldolase (EC 4.1.2), encoded by fsaA or fsaB.
- D-Fructose 1,6-bisphosphate ⇌ Dihydroxyacetone phosphate + Glyceraldehyde 3-phosphate in the cytosol. fructose-bisphosphate aldolase (EC 4.1.2.13), encoded by fbaB or ydjI or fbaA.
- Dihydroxyacetone phosphate ⇌ Glyceraldehyde 3-phosphate in the cytosol. triose-phosphate isomerase (EC 5.3.1.1), encoded by tpiA.
- Glyceraldehyde 3-phosphate + NAD+ + Phosphate → 3-Phospho-D-glyceroyl phosphate + H+ + NADH in the cytosol. glyceraldehyde-3-phosphate dehydrogenase (EC 1.2.1.12, 1.2.1.59), encoded by gapA.
- 3-Phospho-D-glyceroyl phosphate + ADP → 3-Phospho-D-glycerate + ATP in the cytosol. phosphoglycerate kinase (EC 2.7.2.3), encoded by pgk.
- 3-Phospho-D-glycerate → D-Glycerate 2-phosphate in the cytosol. phosphoglycerate mutase (EC 5.4.2.1, 5.4.2.11, 5.4.2.12), encoded by gpmM or ytjC or gpmA.
- D-Fructose 1,6-bisphosphate + H2O → D-Fructose 6-phosphate + Phosphate in the cytosol. fructose-bisphosphatase (EC 3.1.3.11), encoded by glpX or fbp or yggF.
- ATP + D-Fructose 6-phosphate → ADP + D-Fructose 1,6-bisphosphate + H+ in the cytosol. phosphofructokinase (EC 2.7.1.11), encoded by pfkA or pfkB.
- D-Glucose 6-phosphate ⇌ D-Fructose 6-phosphate in the cytosol. glucose-6-phosphate isomerase (EC 5.3.1.9), encoded by pgi.
- D-Glucose 6-phosphate + H2O → D-Glucose + Phosphate in the cytosol. glucose-6-phosphate phosphatase (EC 3.1.3.58, 3.1.3.9), encoded by ybiV.
- ATP + D-Glucose → ADP + D-Glucose 6-phosphate + H+ in the cytosol. hexokinase (D-glucose:ATP) (EC 2.7.1.1, 2.7.1.2), encoded by glk.
- Glycogen → branching glycogen in the cytosol. 1,4-alpha-glucan branching enzyme (glycogen -> bglycogen) (EC 2.4.1.18), encoded by glgB.
- branching glycogen + Phosphate → D-Glucose 1-phosphate in the cytosol. glycogen phosphorylase (EC 2.4.1.1), encoded by malP or glgP.
- ATP + D-Glucose 1-phosphate + H+ → ADPglucose + Diphosphate in the cytosol. glucose-1-phosphate adenylyltransferase (EC 2.7.7.27), encoded by glgC.
- ADPglucose → ADP + Glycogen + H+ in the cytosol. glycogen synthase (ADPGlc) (EC 2.4.1.21), encoded by glgA.
- Glycogen + Phosphate → D-Glucose 1-phosphate in the cytosol. glycogen phosphorylase, encoded by glgP or malP.
- branching glycogen → Glycogen in the cytosol. glycogen debranching enzyme (bglycogen -> glycogen) (EC 2.4.1.18), encoded by glgX.

Subsystem: Glycolysis/Gluconeogenesis